Lactobacillus coryniformis subsp. torquens DSM 20004 = KCTC 3535 (Tjmoutinho/Lactobacillus): Phenylalanine, tyrosine and tryptophan biosynthesis
Organism: Loigolactobacillus coryniformis subsp. torquens DSM 20004 = KCTC 3535
12 reactions and 12 genes.
The model file names no subsystems; reactions are grouped by the subsystem or pathway that their identifiers have in BiGG, VMH, KEGG or MetaCyc, so a group may be only a fragment of its pathway.

1. ATP:shikimate 3-phosphotransferase (rxn01739_c), EC 2.7.1.71
   ATP + Shikimate ⇌ ADP + H+ + 3-phosphoshikimate  (cytosol)
   Genes: 1423822_._7_._peg_._1013

2. Prephenate:NAD+ oxidoreductase(decarboxylating) (rxn01268_c), EC 1.3.1.12
   NAD + Prephenate → NADH + CO2 + p-hydroxyphenylpyruvate  (cytosol)
   Genes: 1423822_._7_._peg_._1012

3. Prephenate:NADP+ oxidoreductase(decarboxylating) (rxn01269_c), EC 1.3.1.13
   NADP + Prephenate → NADPH + CO2 + p-hydroxyphenylpyruvate  (cytosol)
   Genes: 1423822_._7_._peg_._1012

4. Shikimate:NADP+ 3-oxidoreductase (rxn01740_c), EC 1.1.1.25, 1.1.1.282
   NADP + Shikimate ⇌ NADPH + H+ + 3-Dehydroshikimate  (cytosol)
   Genes: 1423822_._7_._peg_._1448

5. 5-O-(1-Carboxyvinyl)-3-phosphoshikimate phosphate-lyase (chorismate-forming) (rxn01255_c), EC 4.2.3.5
   5-O--1-Carboxyvinyl-3-phosphoshikimate → Phosphate + Chorismate  (cytosol)
   Genes: 1423822_._7_._peg_._1735

6. N-(5-Phospho-D-ribosyl)anthranilate:pyrophosphate phosphoribosyl-transferase (rxn00791_c), EC 2.4.2.18
   Anthranilate + PRPP → PPi + H+ + N-5-phosphoribosyl-anthranilate  (cytosol)
   Genes: 1423822_._7_._peg_._2309

7. N-(5-Phospho-beta-D-ribosyl)anthranilate ketol-isomerase (rxn02508_c), EC 5.3.1.24
   N-5-phosphoribosyl-anthranilate ⇌ 1-(2-carboxyphenylamino)-1-deoxyribulose 5-phosphate  (cytosol)
   Genes: 1423822_._7_._peg_._2311

8. 1-(2-Carboxyphenylamino)-1-deoxy-D-ribulose-5-phosphate carboxy-lyase(cyclizing) (rxn02507_c), EC 4.1.1.48
   H+ + 1-(2-carboxyphenylamino)-1-deoxyribulose 5-phosphate → H2O + CO2 + Indoleglycerol phosphate  (cytosol)
   Genes: 1423822_._7_._peg_._2310

9. (1S,2R)-1-C-(indol-3-yl)glycerol 3-phosphate D-glyceraldehyde-3-phosphate-lyase (rxn01682_c), EC 4.1.2.8, 4.2.1.20
   Indoleglycerol phosphate ⇌ Glyceraldehyde3-phosphate + indol  (cytosol)
   Genes: (1423822_._7_._peg_._2312 and 1423822_._7_._peg_._2313) or 1423822_._7_._peg_._821

10. L-serine hydro-lyase (adding indole; L-tryptophan-forming) (rxn00474_c), EC 4.2.1.122, 4.2.1.20
   L-Serine + indol → H2O + L-Tryptophan  (cytosol)
   Genes: (1423822_._7_._peg_._2312 and 1423822_._7_._peg_._2313) or 1423822_._7_._peg_._821

11. Phosphoenolpyruvate:D-erythrose-4-phosphate C-(1-carboxyvinyl)transferase (phosphate hydrolysing, 2-carboxy-2-oxoethyl-forming) (rxn01332_c), EC 2.5.1.54, 4.1.2.15
   H2O + Phosphoenolpyruvate + D-Erythrose4-phosphate → Phosphate + DAHP  (cytosol)
   Genes: 1423822_._7_._peg_._1447

12. 2-Dehydro-3-deoxy-D-arabino-heptonate 7-phosphate phosphate-lyase (cyclyzing) (rxn02212_c), EC 4.2.3.4
   DAHP → Phosphate + 5-Dehydroquinate  (cytosol)
   Genes: 1423822_._7_._peg_._1446